PC (cumbof/muODE), a genome-scale metabolic model of an organism or community that the file does not name: subsystems with one or two reactions (part 1 of 2)

1. glyoxylate carboxy-lyase (dimerizing; tartronate-semialdehyde-forming), EC 4.1.1.47
   H+ + 2 Glyoxalate -> CO2 + Tartronate semialdehyde  (cytosol)
   Genes: CP102288_1_1406
Subsystem: glycolate and glyoxylate degradation I

1. pyruvate:thiamin diphosphate acetaldehydetransferase (decarboxylating), EC 2.2.1.6
   Pyruvate + H+ + TPP -> CO2 + 2-Hydroxyethyl-ThPP  (cytosol)
   Genes: CP102288_1_1406
2. Glycerol:NAD+ oxidoreductase, EC 1.1.1.21
   NAD + Glycerol <-> H+ + NADH + D-Glyceraldehyde  (cytosol)
   Genes: CP102288_1_915
Subsystem: pyruvate fermentation to ethanol II

1. pyruvate:thiamin diphosphate acetaldehydetransferase (decarboxylating), EC 2.2.1.6
   Pyruvate + H+ + TPP -> CO2 + 2-Hydroxyethyl-ThPP  (cytosol)
   Genes: CP102288_1_1406
Subsystem: pyruvate fermentation to acetoin III

1. pyruvate:thiamin diphosphate acetaldehydetransferase (decarboxylating), EC 2.2.1.6
   Pyruvate + H+ + TPP -> CO2 + 2-Hydroxyethyl-ThPP  (cytosol)
   Genes: CP102288_1_1406
2. pyruvate:NAD+ 2-oxidoreductase (CoA-acetylating), EC 1.2.1.104
   Pyruvate + NAD + CoA -> CO2 + NADH + Acetyl-CoA  (cytosol)
Subsystem: pyruvate decarboxylation to acetyl CoA

1. ATP phosphohydrolase (protein-secreting), EC 7.1.2.2
   H2O + ATP -> H+ + ADP + Phosphate  (cytosol)
   Genes: CP102288_1_644
2. Na+ F1FO ATP synthase, EC 7.2.2.1
   H+ [cytosol] + ADP [cytosol] + Phosphate [cytosol] + 4 Na+ [extracellular space] -> H2O [cytosol] + ATP [cytosol] + 4 Na+ [cytosol]
   Genes: CP102288_1_644
Subsystem: NA-F0F1ATPSYN

1. ATP phosphohydrolase (protein-secreting), EC 7.1.2.2
   H2O + ATP -> H+ + ADP + Phosphate  (cytosol)
   Genes: CP102288_1_644
2. phosphate-transporting ATPase, EC 3.6.3.27, 3.A.1.7.-, 7.3.2.1
   H2O [cytosol] + ATP [cytosol] + Phosphate [extracellular space] -> H+ [cytosol] + ADP [cytosol] + 2 Phosphate [cytosol]
   Genes: CP102288_1_344
Subsystem: PI-ABC-TRANS

1. ATP phosphohydrolase (protein-secreting), EC 7.1.2.2
   H2O + ATP -> H+ + ADP + Phosphate  (cytosol)
   Genes: CP102288_1_644
Subsystem: arsenate detoxification III (mycothiol)

1. ATP phosphohydrolase (protein-secreting), EC 7.1.2.2
   H2O + ATP -> H+ + ADP + Phosphate  (cytosol)
   Genes: CP102288_1_644
Subsystem: poly(ribitol phosphate) wall teichoic acid biosynthesis I (B. subtilis)

1. ATP phosphohydrolase (protein-secreting), EC 7.1.2.2
   H2O + ATP -> H+ + ADP + Phosphate  (cytosol)
   Genes: CP102288_1_644
Subsystem: poly(ribitol phosphate) wall teichoic acid biosynthesis II (S. aureus)

1. ATP phosphohydrolase (protein-secreting), EC 7.1.2.2
   H2O + ATP -> H+ + ADP + Phosphate  (cytosol)
   Genes: CP102288_1_644
Subsystem: poly(3-O-beta-D-glucopyranosyl-N-acetylgalactosamine 1-phosphate) wall teichoic acid biosynthesis

1. ATP phosphohydrolase (protein-secreting), EC 7.1.2.2
   H2O + ATP -> H+ + ADP + Phosphate  (cytosol)
   Genes: CP102288_1_644
Subsystem: arsenate detoxification II

1. ATP phosphohydrolase (protein-secreting), EC 7.1.2.2
   H2O + ATP -> H+ + ADP + Phosphate  (cytosol)
   Genes: CP102288_1_644
Subsystem: molybdenum cofactor biosynthesis

1. ATP phosphohydrolase (protein-secreting), EC 7.1.2.2
   H2O + ATP -> H+ + ADP + Phosphate  (cytosol)
   Genes: CP102288_1_644
Subsystem: roxarsone degradation I

1. ATP phosphohydrolase (protein-secreting), EC 7.1.2.2
   H2O + ATP -> H+ + ADP + Phosphate  (cytosol)
   Genes: CP102288_1_644
2. phosphate-transporting ATPase, EC 3.6.3.27, 3.A.1.7.-, 7.3.2.1
   H2O [cytosol] + ATP [cytosol] + Phosphate [extracellular space] -> H+ [cytosol] + ADP [cytosol] + 2 Phosphate [cytosol]
   Genes: CP102288_1_344
Subsystem: arsenate detoxification I

1. ATP phosphohydrolase (protein-secreting), EC 7.1.2.2
   H2O + ATP -> H+ + ADP + Phosphate  (cytosol)
   Genes: CP102288_1_644
Subsystem: PWY-8421

1. ATP phosphohydrolase (protein-secreting), EC 7.1.2.2
   H2O + ATP -> H+ + ADP + Phosphate  (cytosol)
   Genes: CP102288_1_644
Subsystem: PWY-8422

1. ATP phosphohydrolase (protein-secreting), EC 7.1.2.2
   H2O + ATP -> H+ + ADP + Phosphate  (cytosol)
   Genes: CP102288_1_644
Subsystem: PWY-8423

1. ATP phosphohydrolase (protein-secreting), EC 7.1.2.2
   H2O + ATP -> H+ + ADP + Phosphate  (cytosol)
   Genes: CP102288_1_644
Subsystem: PWY2B4Q-9

1. ATP phosphohydrolase (protein-secreting), EC 7.1.2.2
   H2O + ATP -> H+ + ADP + Phosphate  (cytosol)
   Genes: CP102288_1_644
Subsystem: poly(glycerol phosphate) wall teichoic acid biosynthesis

1. L-Glutamate:NADP+ oxidoreductase (transaminating), EC 1.4.1.13
   H+ + NADPH + 2-Oxoglutarate + L-Glutamine -> NADP + 2 L-Glutamate  (cytosol)
   Genes: (CP102288_1_1106 or CP102288_1_1414 or CP102288_1_1812) and CP102288_1_1813
2. L-Glutamate:NADP+ oxidoreductase (deaminating), EC 1.4.1.3, 1.4.1.4
   H2O + NADP + L-Glutamate <-> H+ + NADPH + 2-Oxoglutarate + NH3  (cytosol)
   Genes: ((CP102288_1_1106 or CP102288_1_1414 or CP102288_1_1812) and CP102288_1_1813) or CP102288_1_1287
Subsystem: L-glutamine degradation II

1. ATP:nicotinamide-nucleotide adenylyltransferase, EC 2.7.7.18
   ATP + Nicotinamide ribonucleotide <-> NAD + PPi  (cytosol)
2. ATP:nicotinamide-nucleotide adenylyltransferase, EC 2.7.7.18
   ATP + Nicotinate ribonucleotide <-> PPi + Deamido-NAD  (cytosol)
Subsystem: NAD biosynthesis III (from nicotinamide)

1. ATP:nicotinamide-nucleotide adenylyltransferase, EC 2.7.7.18
   ATP + Nicotinamide ribonucleotide <-> NAD + PPi  (cytosol)
2. ATP:nicotinamide-nucleotide adenylyltransferase, EC 2.7.7.18
   ATP + Nicotinate ribonucleotide <-> PPi + Deamido-NAD  (cytosol)
Subsystem: NAD salvage pathway IV (from nicotinamide riboside)

1. Carbon-dioxide:ammonia ligase (ADP-forming,carbamate-phosphorylating), EC 6.3.4.16
   CO2 + H2O + 2 ATP + NH3 -> 3 H+ + 2 ADP + Phosphate + Carbamoylphosphate  (cytosol)
   Genes: CP102288_1_1362 or CP102288_1_228
Subsystem: guadinomine B biosynthesis

1. ATP:L-methionine S-adenosyltransferase, EC 2.5.1.6
   H2O + ATP + L-Methionine -> H+ + Phosphate + PPi + S-Adenosyl-L-methionine  (cytosol)
   Genes: CP102288_1_2258
2. ATP:L-selenomethione S-adenosyltransferase, EC 2.5.1.6
   H2O + ATP + Selenomethionine -> H+ + Phosphate + PPi + Se-Adenosylselenomethionine  (cytosol)
   Genes: CP102288_1_2258
Subsystem: L-methionine degradation I (to L-homocysteine)

1. ATP:L-methionine S-adenosyltransferase, EC 2.5.1.6
   H2O + ATP + L-Methionine -> H+ + Phosphate + PPi + S-Adenosyl-L-methionine  (cytosol)
   Genes: CP102288_1_2258
2. ATP:L-selenomethione S-adenosyltransferase, EC 2.5.1.6
   H2O + ATP + Selenomethionine -> H+ + Phosphate + PPi + Se-Adenosylselenomethionine  (cytosol)
   Genes: CP102288_1_2258
Subsystem: S-adenosyl-L-methionine biosynthesis

1. pyruvate:NAD+ 2-oxidoreductase (CoA-acetylating), EC 1.2.1.104
   Pyruvate + NAD + CoA -> CO2 + NADH + Acetyl-CoA  (cytosol)
Subsystem: glycine cleavage

1. pyruvate:NAD+ 2-oxidoreductase (CoA-acetylating), EC 1.2.1.104
   Pyruvate + NAD + CoA -> CO2 + NADH + Acetyl-CoA  (cytosol)
Subsystem: 2-oxoisovalerate decarboxylation to isobutanoyl-CoA

1. pyruvate:NAD+ 2-oxidoreductase (CoA-acetylating), EC 1.2.1.104
   Pyruvate + NAD + CoA -> CO2 + NADH + Acetyl-CoA  (cytosol)
Subsystem: 2-oxoglutarate decarboxylation to succinyl-CoA

1. (S)-malate:NAD+ oxidoreductase (decarboxylating), EC 1.1.1.38
   NAD + L-Malate -> CO2 + Pyruvate + NADH  (cytosol)
   Genes: CP102288_1_1102
2. oxaloacetate carboxy-lyase (pyruvate-forming), EC 1.1.1.40
   H+ + Oxaloacetate -> CO2 + Pyruvate  (cytosol)
   Genes: CP102288_1_1102 or CP102288_1_985
Subsystem: L-carnitine degradation III

1. (S)-malate:NAD+ oxidoreductase (decarboxylating), EC 1.1.1.38
   NAD + L-Malate -> CO2 + Pyruvate + NADH  (cytosol)
   Genes: CP102288_1_1102
2. oxaloacetate carboxy-lyase (pyruvate-forming), EC 1.1.1.40
   H+ + Oxaloacetate -> CO2 + Pyruvate  (cytosol)
   Genes: CP102288_1_1102 or CP102288_1_985
Subsystem: L-malate degradation II

1. L-serine ammonia-lyase, EC 4.3.1.19
   L-Serine -> Pyruvate + NH3  (cytosol)
   Genes: CP102288_1_2199
2. 2-iminopropanoate deaminase, EC 3.5.99.10
   H2O + 2-iminiopropanoate -> Pyruvate + NH3  (cytosol)
Subsystem: L-serine degradation

1. acetyl-CoA:phosphate acetyltransferase, EC 2.3.1.8
   Phosphate + Acetyl-CoA <-> CoA + Acetylphosphate  (cytosol)
   Genes: CP102288_1_2644
Subsystem: sulfoacetaldehyde degradation I

1. acetyl-CoA:phosphate acetyltransferase, EC 2.3.1.8
   Phosphate + Acetyl-CoA <-> CoA + Acetylphosphate  (cytosol)
   Genes: CP102288_1_2644
Subsystem: sulfolactate degradation II

1. L-Glutamate:NAD+ oxidoreductase (deaminating), EC 1.4.1.3
   H2O + NAD + L-Glutamate <-> H+ + NADH + 2-Oxoglutarate + NH3  (cytosol)
   Genes: CP102288_1_1287
2. L-Alanine:2-oxoglutarate aminotransferase, EC 2.6.1.2
   2-Oxoglutarate + L-Alanine <-> Pyruvate + L-Glutamate  (cytosol)
Subsystem: L-alanine degradation II (to D-lactate)

1. L-Glutamate:NAD+ oxidoreductase (deaminating), EC 1.4.1.3
   H2O + NAD + L-Glutamate <-> H+ + NADH + 2-Oxoglutarate + NH3  (cytosol)
   Genes: CP102288_1_1287
Subsystem: L-glutamate degradation I

1. L-Glutamate:NAD+ oxidoreductase (deaminating), EC 1.4.1.3
   H2O + NAD + L-Glutamate <-> H+ + NADH + 2-Oxoglutarate + NH3  (cytosol)
   Genes: CP102288_1_1287
2. L-Glutamate:NADP+ oxidoreductase (deaminating), EC 1.4.1.3, 1.4.1.4
   H2O + NADP + L-Glutamate <-> H+ + NADPH + 2-Oxoglutarate + NH3  (cytosol)
   Genes: ((CP102288_1_1106 or CP102288_1_1414 or CP102288_1_1812) and CP102288_1_1813) or CP102288_1_1287
Subsystem: L-glutamate biosynthesis II

1. L-Glutamate:NAD+ oxidoreductase (deaminating), EC 1.4.1.3
   H2O + NAD + L-Glutamate <-> H+ + NADH + 2-Oxoglutarate + NH3  (cytosol)
   Genes: CP102288_1_1287
2. Butyryl-CoA dehydrogenase (Etf complex), EC 1.3.1.109
   2 NADH + 2 Oxidizedferredoxin + Crotonyl-CoA -> 2 NAD + Butyryl-CoA + 2 Reducedferredoxin  (cytosol)
   Genes: CP102288_1_1693
Subsystem: L-glutamate degradation V (via hydroxyglutarate)

1. L-Glutamate:NAD+ oxidoreductase (deaminating), EC 1.4.1.3
   H2O + NAD + L-Glutamate <-> H+ + NADH + 2-Oxoglutarate + NH3  (cytosol)
   Genes: CP102288_1_1287
2. Butyryl-CoA dehydrogenase (Etf complex), EC 1.3.1.109
   2 NADH + 2 Oxidizedferredoxin + Crotonyl-CoA -> 2 NAD + Butyryl-CoA + 2 Reducedferredoxin  (cytosol)
   Genes: CP102288_1_1693
Subsystem: 4-aminobutanoate degradation V

1. L-Glutamate:NAD+ oxidoreductase (deaminating), EC 1.4.1.3
   H2O + NAD + L-Glutamate <-> H+ + NADH + 2-Oxoglutarate + NH3  (cytosol)
   Genes: CP102288_1_1287
2. L-Glutamate:NADP+ oxidoreductase (deaminating), EC 1.4.1.3, 1.4.1.4
   H2O + NADP + L-Glutamate <-> H+ + NADPH + 2-Oxoglutarate + NH3  (cytosol)
   Genes: ((CP102288_1_1106 or CP102288_1_1414 or CP102288_1_1812) and CP102288_1_1813) or CP102288_1_1287
Subsystem: L-glutamate degradation X

1. L-Glutamate:NAD+ oxidoreductase (deaminating), EC 1.4.1.3
   H2O + NAD + L-Glutamate <-> H+ + NADH + 2-Oxoglutarate + NH3  (cytosol)
   Genes: CP102288_1_1287
Subsystem: ethene biosynthesis IV (engineered)

1. L-Glutamate:NAD+ oxidoreductase (deaminating), EC 1.4.1.3
   H2O + NAD + L-Glutamate <-> H+ + NADH + 2-Oxoglutarate + NH3  (cytosol)
   Genes: CP102288_1_1287
2. Butyryl-CoA dehydrogenase (Etf complex), EC 1.3.1.109
   2 NADH + 2 Oxidizedferredoxin + Crotonyl-CoA -> 2 NAD + Butyryl-CoA + 2 Reducedferredoxin  (cytosol)
   Genes: CP102288_1_1693
Subsystem: L-glutamate degradation XI (reductive Stickland reaction)

1. L-Glutamate:NADP+ oxidoreductase (deaminating), EC 1.4.1.3, 1.4.1.4
   H2O + NADP + L-Glutamate <-> H+ + NADPH + 2-Oxoglutarate + NH3  (cytosol)
   Genes: ((CP102288_1_1106 or CP102288_1_1414 or CP102288_1_1812) and CP102288_1_1813) or CP102288_1_1287
Subsystem: L-glutamate biosynthesis III

1. L-Alanine:2-oxoglutarate aminotransferase, EC 2.6.1.2
   2-Oxoglutarate + L-Alanine <-> Pyruvate + L-Glutamate  (cytosol)
Subsystem: L-alanine biosynthesis II

1. L-Alanine:2-oxoglutarate aminotransferase, EC 2.6.1.2
   2-Oxoglutarate + L-Alanine <-> Pyruvate + L-Glutamate  (cytosol)
2. pyruvate ferredoxin oxidoreductase, EC 1.2.7.1
   CO2 + H+ + Acetyl-CoA + 2 Reducedferredoxin <-> Pyruvate + CoA + 2 Oxidizedferredoxin  (cytosol)
Subsystem: PWY-8189

1. acetyl-CoA:2-oxoglutarate C-acetyltransferase (thioester-hydrolysing, carboxymethyl forming), EC 2.3.3.14
   H+ + CoA + Homocitrate <-> H2O + 2-Oxoglutarate + Acetyl-CoA  (cytosol)
   Genes: CP102288_1_669
Subsystem: coenzyme B biosynthesis

1. acetyl-CoA:2-oxoglutarate C-acetyltransferase (thioester-hydrolysing, carboxymethyl forming), EC 2.3.3.14
   H+ + CoA + Homocitrate <-> H2O + 2-Oxoglutarate + Acetyl-CoA  (cytosol)
   Genes: CP102288_1_669
Subsystem: FeMo cofactor biosynthesis

1. oxalate:oxygen oxidoreductase, EC 1.2.3.4
   2 H+ + O2 + Oxalate -> 2 CO2 + H2O2  (cytosol)
   Genes: CP102288_1_2064 or CP102288_1_637
Subsystem: oxalate degradation IV

1. UDP-glucose:NAD+ 6-oxidoreductase, EC 1.1.1.22
   H2O + 2 NAD + UDP-glucose <-> 3 H+ + 2 NADH + UDPglucuronate  (cytosol)
   Genes: CP102288_1_1428
Subsystem: UDP-alpha-D-glucuronate biosynthesis (from UDP-glucose)

1. UDP-glucose:NAD+ 6-oxidoreductase, EC 1.1.1.22
   H2O + 2 NAD + UDP-glucose <-> 3 H+ + 2 NADH + UDPglucuronate  (cytosol)
   Genes: CP102288_1_1428
2. UDP-N-acetyl-D-glucosamine 4-epimerase, EC 5.1.3.7
   UDP-N-acetylglucosamine <-> UDP-N-acetyl-D-galactosamine  (cytosol)
   Genes: CP102288_1_1055
Subsystem: teichuronic acid biosynthesis (B. subtilis 168)

1. ATP:acetate phosphotransferase, EC 2.7.2.1
   ATP + Acetate <-> ADP + Acetylphosphate  (cytosol)
   Genes: CP102288_1_236 or CP102288_1_2645
2. ATP:propanoate phosphotransferase, EC 2.7.2.15, 2.7.2.1
   ATP + Propionate <-> ADP + Propionyl phosphate  (cytosol)
   Genes: CP102288_1_236 or CP102288_1_2645
Subsystem: glycine degradation (Stickland reaction)

1. L-Alanine:glyoxylate aminotransferase, EC 2.6.1.44
   Glyoxalate + L-Alanine -> Pyruvate + Glycine  (cytosol)
   Genes: CP102288_1_16 or CP102288_1_2682
Subsystem: glycine biosynthesis III

1. Acetyl-CoA:glycine C-acetyltransferase, EC 2.3.1.29
   Acetyl-CoA + Glycine <-> CoA + 2-Amino-acetoacetate  (cytosol)
   Genes: CP102288_1_1279
2. Acetyl-CoA:glycine C-acetyltransferase, EC 2.3.1.29
   Acetyl-CoA + Glycine <-> CoA + L-2-Amino-acetoacetate  (cytosol)
   Genes: CP102288_1_1279
Subsystem: L-threonine degradation II

1. UDP-N-acetyl-D-glucosamine 4-epimerase, EC 5.1.3.7
   UDP-N-acetylglucosamine <-> UDP-N-acetyl-D-galactosamine  (cytosol)
   Genes: CP102288_1_1055
Subsystem: UDP-N-acetyl-D-galactosamine biosynthesis I

1. UDP-N-acetyl-D-glucosamine:NAD+ 6-oxidoreductase, EC 1.1.1.136
   H2O + 2 NAD + UDP-N-acetylglucosamine <-> 3 H+ + 2 NADH + UDP-N-acetyl-D-glucosaminouronate  (cytosol)
   Genes: CP102288_1_515
Subsystem: UDP-2,3-diacetamido-2,3-dideoxy-alpha-D-mannuronate biosynthesis

1. UDP-N-acetyl-D-glucosamine:NAD+ 6-oxidoreductase, EC 1.1.1.136
   H2O + 2 NAD + UDP-N-acetylglucosamine <-> 3 H+ + 2 NADH + UDP-N-acetyl-D-glucosaminouronate  (cytosol)
   Genes: CP102288_1_515
Subsystem: UDP-N-acetyl-alpha-D-galactosaminuronate biosynthesis

1. GTP 7,8-8,9-dihydrolase (diphosphate-forming), EC 3.5.4.25
   3 H2O + GTP -> 3 H+ + PPi + Formate + 2,5-Diamino-6-(5'-phosphoribosylamino)-4-pyrimidineone  (cytosol)
   Genes: CP102288_1_17
Subsystem: 6-hydroxymethyl-dihydropterin diphosphate biosynthesis III (Chlamydia)

1. ATP:L-aspartate 4-phosphotransferase, EC 2.7.2.4
   ATP + L-Aspartate <-> ADP + 4-Phospho-L-aspartate  (cytosol)
   Genes: CP102288_1_1244 or CP102288_1_995
2. L-Aspartate-4-semialdehyde:NADP+ oxidoreductase (phosphorylating), EC 1.2.1.11
   Phosphate + NADP + L-Aspartate4-semialdehyde <-> H+ + NADPH + 4-Phospho-L-aspartate  (cytosol)
   Genes: CP102288_1_1743
Subsystem: ectoine biosynthesis

1. ATP:L-aspartate 4-phosphotransferase, EC 2.7.2.4
   ATP + L-Aspartate <-> ADP + 4-Phospho-L-aspartate  (cytosol)
   Genes: CP102288_1_1244 or CP102288_1_995
2. L-Aspartate-4-semialdehyde:NADP+ oxidoreductase (phosphorylating), EC 1.2.1.11
   Phosphate + NADP + L-Aspartate4-semialdehyde <-> H+ + NADPH + 4-Phospho-L-aspartate  (cytosol)
   Genes: CP102288_1_1743
Subsystem: spermidine biosynthesis II

1. ATP:L-aspartate 4-phosphotransferase, EC 2.7.2.4
   ATP + L-Aspartate <-> ADP + 4-Phospho-L-aspartate  (cytosol)
   Genes: CP102288_1_1244 or CP102288_1_995
2. L-Aspartate-4-semialdehyde:NADP+ oxidoreductase (phosphorylating), EC 1.2.1.11
   Phosphate + NADP + L-Aspartate4-semialdehyde <-> H+ + NADPH + 4-Phospho-L-aspartate  (cytosol)
   Genes: CP102288_1_1743
Subsystem: PWY-6559-2

1. ATP:L-aspartate 4-phosphotransferase, EC 2.7.2.4
   ATP + L-Aspartate <-> ADP + 4-Phospho-L-aspartate  (cytosol)
   Genes: CP102288_1_1244 or CP102288_1_995
2. L-Aspartate-4-semialdehyde:NADP+ oxidoreductase (phosphorylating), EC 1.2.1.11
   Phosphate + NADP + L-Aspartate4-semialdehyde <-> H+ + NADPH + 4-Phospho-L-aspartate  (cytosol)
   Genes: CP102288_1_1743
Subsystem: norspermidine biosynthesis

1. ATP:L-aspartate 4-phosphotransferase, EC 2.7.2.4
   ATP + L-Aspartate <-> ADP + 4-Phospho-L-aspartate  (cytosol)
   Genes: CP102288_1_1244 or CP102288_1_995
2. L-Aspartate-4-semialdehyde:NADP+ oxidoreductase (phosphorylating), EC 1.2.1.11
   Phosphate + NADP + L-Aspartate4-semialdehyde <-> H+ + NADPH + 4-Phospho-L-aspartate  (cytosol)
   Genes: CP102288_1_1743
Subsystem: grixazone biosynthesis

1. ATP:L-aspartate 4-phosphotransferase, EC 2.7.2.4
   ATP + L-Aspartate <-> ADP + 4-Phospho-L-aspartate  (cytosol)
   Genes: CP102288_1_1244 or CP102288_1_995
2. L-Aspartate-4-semialdehyde:NADP+ oxidoreductase (phosphorylating), EC 1.2.1.11
   Phosphate + NADP + L-Aspartate4-semialdehyde <-> H+ + NADPH + 4-Phospho-L-aspartate  (cytosol)
   Genes: CP102288_1_1743
Subsystem: L-methionine biosynthesis IV

1. ATP:L-aspartate 4-phosphotransferase, EC 2.7.2.4
   ATP + L-Aspartate <-> ADP + 4-Phospho-L-aspartate  (cytosol)
   Genes: CP102288_1_1244 or CP102288_1_995
2. L-Aspartate-4-semialdehyde:NADP+ oxidoreductase (phosphorylating), EC 1.2.1.11
   Phosphate + NADP + L-Aspartate4-semialdehyde <-> H+ + NADPH + 4-Phospho-L-aspartate  (cytosol)
   Genes: CP102288_1_1743
Subsystem: platensimycin biosynthesis

1. ATP:L-aspartate 4-phosphotransferase, EC 2.7.2.4
   ATP + L-Aspartate <-> ADP + 4-Phospho-L-aspartate  (cytosol)
   Genes: CP102288_1_1244 or CP102288_1_995
2. L-Aspartate-4-semialdehyde:NADP+ oxidoreductase (phosphorylating), EC 1.2.1.11
   Phosphate + NADP + L-Aspartate4-semialdehyde <-> H+ + NADPH + 4-Phospho-L-aspartate  (cytosol)
   Genes: CP102288_1_1743
Subsystem: cremeomycin biosynthesis

1. L-Aspartate:ammonia ligase (AMP-forming), EC 6.3.5.4
   ATP + NH3 + L-Aspartate -> 2 H+ + AMP + PPi + L-Asparagine  (cytosol)
   Genes: CP102288_1_1527 or CP102288_1_1814
2. L-aspartate:L-glutamine amido-ligase (AMP-forming), EC 6.3.5.4
   H2O + ATP + L-Glutamine + L-Aspartate -> 2 H+ + AMP + L-Glutamate + PPi + L-Asparagine  (cytosol)
   Genes: CP102288_1_1814
Subsystem: L-asparagine biosynthesis I

1. L-Aspartate:ammonia ligase (AMP-forming), EC 6.3.5.4
   ATP + NH3 + L-Aspartate -> 2 H+ + AMP + PPi + L-Asparagine  (cytosol)
   Genes: CP102288_1_1527 or CP102288_1_1814
Subsystem: L-asparagine biosynthesis II

1. L-Asparagine amidohydrolase, EC 3.5.1.38, 3.5.1.2
   H2O + L-Asparagine -> NH3 + L-Aspartate  (cytosol)
   Genes: CP102288_1_990
Subsystem: PWY-8402

1. L-aspartate 1-carboxy-lyase (beta-alanine-forming), EC 4.1.1.11
   H+ + L-Aspartate -> CO2 + beta-Alanine  (cytosol)
   Genes: CP102288_1_583
Subsystem: beta-alanine biosynthesis III

1. L-aspartate 1-carboxy-lyase (beta-alanine-forming), EC 4.1.1.11
   H+ + L-Aspartate -> CO2 + beta-Alanine  (cytosol)
   Genes: CP102288_1_583
2. 3-Sulfo-L-alanine carboxy-lyase (taurine-forming), EC 4.1.1.29
   H+ + L-Cysteate -> CO2 + Taurine  (cytosol)
   Genes: CP102288_1_887
Subsystem: L-glutamate degradation IX (via 4-aminobutanoate)

1. L-Aspartate ammonia-lyase, EC 3.5.1.38, 3.5.1.2
   L-Aspartate -> NH3 + Fumarate  (cytosol)
   Genes: CP102288_1_990
Subsystem: PWY-8419

1. L-arginine carboxy-lyase (agmatine-forming), EC 4.1.1.19
   H+ + L-Arginine -> CO2 + Agmatine  (cytosol)
   Genes: CP102288_1_2509
Subsystem: putrescine biosynthesis I

1. L-arginine carboxy-lyase (agmatine-forming), EC 4.1.1.19
   H+ + L-Arginine -> CO2 + Agmatine  (cytosol)
   Genes: CP102288_1_2509
Subsystem: spermidine biosynthesis III

1. L-arginine carboxy-lyase (agmatine-forming), EC 4.1.1.19
   H+ + L-Arginine -> CO2 + Agmatine  (cytosol)
   Genes: CP102288_1_2509
Subsystem: arginine dependent acid resistance

1. L-arginine carboxy-lyase (agmatine-forming), EC 4.1.1.19
   H+ + L-Arginine -> CO2 + Agmatine  (cytosol)
   Genes: CP102288_1_2509
Subsystem: L-arginine degradation III (arginine decarboxylase/agmatinase pathway)

1. acetyl-CoA:L-serine O-acetyltransferase, EC 2.3.1.30
   Acetyl-CoA + L-Serine -> CoA + O-Acetyl-L-serine  (cytosol)
   Genes: CP102288_1_267
Subsystem: D-cycloserine biosynthesis

1. L-Phenylalanine:2-oxoglutarate aminotransferase, EC 2.6.1.1, 2.6.1.57, 2.6.1.27
   2-Oxoglutarate + L-Phenylalanine <-> L-Glutamate + Phenylpyruvate  (cytosol)
   Genes: CP102288_1_16
Subsystem: L-homophenylalanine biosynthesis

1. (S)-Lactate:NAD+ oxidoreductase, EC 1.1.1.27
   NAD + L-Lactate <-> Pyruvate + H+ + NADH  (cytosol)
   Genes: CP102288_1_230
2. 3-Mercaptolactate:NAD+ oxidoreductase, EC 1.1.1.27
   NAD + 3-Mercaptolactate <-> H+ + NADH + Mercaptopyruvate  (cytosol)
   Genes: CP102288_1_230
Subsystem: pyruvate fermentation to lactate

1. Glycolate:NAD+ oxidoreductase, EC 1.1.1.29
   NAD + Glycolate -> H+ + Glyoxalate + NADH  (cytosol)
   Genes: CP102288_1_1247
2. D-Glycerate:NAD+ 2-oxidoreductase, EC 1.1.1.81
   NAD + Glycerate <-> H+ + NADH + Hydroxypyruvate  (cytosol)
   Genes: CP102288_1_1247
Subsystem: D-xylose degradation IV

1. Acetyl-CoA:carbon-dioxide ligase (ADP-forming), EC 6.4.1.2
   ATP + Acetyl-CoA + H2CO3 -> H+ + ADP + Phosphate + Malonyl-CoA  (cytosol)
   Genes: CP102288_1_605
Subsystem: jadomycin biosynthesis

1. L-threonine acetaldehyde-lyase (glycine-forming), EC 4.1.2.48, 4.1.2.5
   L-Threonine -> Glycine + Acetaldehyde  (cytosol)
2. L-Allothreonine acetaldehyde-lyase, EC 4.1.2.48, 4.1.2.5
   L-Allothreonine <-> Glycine + Acetaldehyde  (cytosol)
Subsystem: glycine biosynthesis IV

1. L-threonine acetaldehyde-lyase (glycine-forming), EC 4.1.2.48, 4.1.2.5
   L-Threonine -> Glycine + Acetaldehyde  (cytosol)
2. L-Allothreonine acetaldehyde-lyase, EC 4.1.2.48, 4.1.2.5
   L-Allothreonine <-> Glycine + Acetaldehyde  (cytosol)
Subsystem: L-threonine degradation IV

1. D-glucosamine-6-phosphate aminohydrolase (ketol isomerizing), EC 3.5.99.6
   H2O + D-Glucosamine phosphate -> NH3 + D-fructose-6-phosphate  (cytosol)
   Genes: CP102288_1_2326
2. D-glucosamine-6-phosphate aminohydrolase (ketol isomerizing), EC 3.5.99.6
   H2O + D-Glucosamine phosphate -> NH3 + 6-O-phosphonato-beta-D-fructofuranose  (cytosol)
   Genes: CP102288_1_2326
Subsystem: N-acetylglucosamine degradation I

1. L-glutamine:D-fructose-6-phosphate isomerase (deaminating), EC 2.6.1.16
   L-Glutamine + D-fructose-6-phosphate <-> L-Glutamate + D-Glucosamine phosphate  (cytosol)
   Genes: CP102288_1_1365
2. L-glutamine:D-fructose-6-phosphate isomerase (deaminating), EC 2.6.1.16
   L-Glutamine + 6-O-phosphonato-beta-D-fructofuranose <-> L-Glutamate + D-Glucosamine phosphate  (cytosol)
   Genes: CP102288_1_1365
Subsystem: CMP-legionaminate biosynthesis I

1. D-mannose-6-phosphate aldose-ketose-isomerase, EC 5.3.1.8
   D-mannose-6-phosphate <-> D-fructose-6-phosphate  (cytosol)
   Genes: CP102288_1_335
2. D-mannose-6-phosphate aldose-ketose-isomerase, EC 5.3.1.8
   D-mannose-6-phosphate <-> 6-O-phosphonato-beta-D-fructofuranose  (cytosol)
   Genes: CP102288_1_335
Subsystem: D-mannose degradation I

1. GDP-mannose 4,6-hydro-lyase (GDP-4-dehydro-6-deoxy-D-mannose-forming), EC 4.2.1.47
   GDP-mannose -> H2O + GDP-4-dehydro-D-rhamnose  (cytosol)
   Genes: CP102288_1_1558
Subsystem: GDP-D-rhamnose biosynthesis

1. GDP-mannose 4,6-hydro-lyase (GDP-4-dehydro-6-deoxy-D-mannose-forming), EC 4.2.1.47
   GDP-mannose -> H2O + GDP-4-dehydro-D-rhamnose  (cytosol)
   Genes: CP102288_1_1558
Subsystem: GDP-6-deoxy-D-talose biosynthesis

1. GDP-mannose 4,6-hydro-lyase (GDP-4-dehydro-6-deoxy-D-mannose-forming), EC 4.2.1.47
   GDP-mannose -> H2O + GDP-4-dehydro-D-rhamnose  (cytosol)
   Genes: CP102288_1_1558
Subsystem: GDP-D-perosamine biosynthesis

1. GDP-mannose 4,6-hydro-lyase (GDP-4-dehydro-6-deoxy-D-mannose-forming), EC 4.2.1.47
   GDP-mannose -> H2O + GDP-4-dehydro-D-rhamnose  (cytosol)
   Genes: CP102288_1_1558
Subsystem: GDP-L-colitose biosynthesis

1. GDP-mannose 4,6-hydro-lyase (GDP-4-dehydro-6-deoxy-D-mannose-forming), EC 4.2.1.47
   GDP-mannose -> H2O + GDP-4-dehydro-D-rhamnose  (cytosol)
   Genes: CP102288_1_1558
Subsystem: GDP-mycosamine biosynthesis

1. GDP-mannose 4,6-hydro-lyase (GDP-4-dehydro-6-deoxy-D-mannose-forming), EC 4.2.1.47
   GDP-mannose -> H2O + GDP-4-dehydro-D-rhamnose  (cytosol)
   Genes: CP102288_1_1558
Subsystem: PWY-8225

1. GDP-mannose 4,6-hydro-lyase (GDP-4-dehydro-6-deoxy-D-mannose-forming), EC 4.2.1.47
   GDP-mannose -> H2O + GDP-4-dehydro-D-rhamnose  (cytosol)
   Genes: CP102288_1_1558
Subsystem: GDP-N-formyl-alpha-D-perosamine biosynthesis

1. L-Cysteine:2-oxoglutarate aminotransferase, EC 2.6.1.1, 2.6.1.57, 2.6.1.27
   2-Oxoglutarate + L-Cysteine <-> L-Glutamate + Mercaptopyruvate  (cytosol)
   Genes: CP102288_1_16
Subsystem: L-cysteine degradation III

1. L-cysteinylglycine dipeptidase, EC 3.4.13.18
   H2O + Cys-Gly -> Glycine + L-Cysteine  (cytosol)
   Genes: CP102288_1_1608 or CP102288_1_824
Subsystem: PWY3

1. 5,10-Methylenetetrahydrofolate:glycine hydroxymethyltransferase, EC 2.1.2.1
   H2O + Glycine + 5-10-Methylenetetrahydrofolate <-> L-Serine + Tetrahydrofolate  (cytosol)
   Genes: CP102288_1_524
2. 5,10-methylenetetrahydromethanopterin:glycine hydroxymethyltransferase, EC 2.1.2.1
   L-Serine + H4MPT -> H2O + Glycine + 5,10-Methylenetetrahydromethanopterin  (cytosol)
   Genes: CP102288_1_524 Closed in the default model.
Subsystem: glycine biosynthesis I

1. UMP:diphosphate phospho-alpha-D-ribosyltransferase, EC 2.4.2.9
   PRPP + Uracil -> H+ + PPi + UMP  (cytosol)
   Genes: CP102288_1_2273
Subsystem: pyrimidine nucleobases salvage I

1. Anthranilate:CoA ligase (AMP-forming), EC 6.2.1.32
   ATP + CoA + Anthranilate -> AMP + PPi + Anthranilyl-CoA  (cytosol)
   Genes: CP102288_1_2674
2. N-Methylanthranilate:CoA ligase (AMP-forming), EC 6.2.1.32
   ATP + CoA + N-Methylanthranilate -> AMP + PPi + N-Methylanthraniloyl-CoA  (cytosol)
   Genes: CP102288_1_2674
Subsystem: anthranilate degradation III (anaerobic)

1. Anthranilate:CoA ligase (AMP-forming), EC 6.2.1.32
   ATP + CoA + Anthranilate -> AMP + PPi + Anthranilyl-CoA  (cytosol)
   Genes: CP102288_1_2674
2. N-Methylanthranilate:CoA ligase (AMP-forming), EC 6.2.1.32
   ATP + CoA + N-Methylanthranilate -> AMP + PPi + N-Methylanthraniloyl-CoA  (cytosol)
   Genes: CP102288_1_2674
Subsystem: anthranilate degradation II (aerobic)

1. Anthranilate:CoA ligase (AMP-forming), EC 6.2.1.32
   ATP + CoA + Anthranilate -> AMP + PPi + Anthranilyl-CoA  (cytosol)
   Genes: CP102288_1_2674
2. N-Methylanthranilate:CoA ligase (AMP-forming), EC 6.2.1.32
   ATP + CoA + N-Methylanthranilate -> AMP + PPi + N-Methylanthraniloyl-CoA  (cytosol)
   Genes: CP102288_1_2674
Subsystem: 2-heptyl-3-hydroxy-4(1H)-quinolone biosynthesis

1. Anthranilate:CoA ligase (AMP-forming), EC 6.2.1.32
   ATP + CoA + Anthranilate -> AMP + PPi + Anthranilyl-CoA  (cytosol)
   Genes: CP102288_1_2674
2. N-Methylanthranilate:CoA ligase (AMP-forming), EC 6.2.1.32
   ATP + CoA + N-Methylanthranilate -> AMP + PPi + N-Methylanthraniloyl-CoA  (cytosol)
   Genes: CP102288_1_2674
Subsystem: aurachin RE biosynthesis

1. Anthranilate:CoA ligase (AMP-forming), EC 6.2.1.32
   ATP + CoA + Anthranilate -> AMP + PPi + Anthranilyl-CoA  (cytosol)
   Genes: CP102288_1_2674
2. N-Methylanthranilate:CoA ligase (AMP-forming), EC 6.2.1.32
   ATP + CoA + N-Methylanthranilate -> AMP + PPi + N-Methylanthraniloyl-CoA  (cytosol)
   Genes: CP102288_1_2674
Subsystem: aurachin A, B, C and D biosynthesis

1. Glycerol:NAD+ oxidoreductase, EC 1.1.1.21
   NAD + Glycerol <-> H+ + NADH + D-Glyceraldehyde  (cytosol)
   Genes: CP102288_1_915
Subsystem: ethanol degradation I

1. Glycerol:NAD+ oxidoreductase, EC 1.1.1.21
   NAD + Glycerol <-> H+ + NADH + D-Glyceraldehyde  (cytosol)
   Genes: CP102288_1_915
Subsystem: L-tryptophan degradation V (side chain pathway)

1. Glycerol:NAD+ oxidoreductase, EC 1.1.1.21
   NAD + Glycerol <-> H+ + NADH + D-Glyceraldehyde  (cytosol)
   Genes: CP102288_1_915
2. pyruvate ferredoxin oxidoreductase, EC 1.2.7.1
   CO2 + H+ + Acetyl-CoA + 2 Reducedferredoxin <-> Pyruvate + CoA + 2 Oxidizedferredoxin  (cytosol)
Subsystem: pyruvate fermentation to ethanol III

1. Glycerol:NAD+ oxidoreductase, EC 1.1.1.21
   NAD + Glycerol <-> H+ + NADH + D-Glyceraldehyde  (cytosol)
   Genes: CP102288_1_915
Subsystem: cytidine-5'-diphosphate-glycerol biosynthesis

1. Glycerol:NADP+ oxidoreductase, EC 1.1.1.21
   NADP + Glycerol <-> H+ + NADPH + D-Glyceraldehyde  (cytosol)
   Genes: CP102288_1_915
Subsystem: ethylene glycol biosynthesis (engineered)

1. ATP:D-ribose-5-phosphate diphosphotransferase, EC 2.7.6.1
   ATP + ribose-5-phosphate -> H+ + AMP + PRPP  (cytosol)
   Genes: CP102288_1_1232
2. ATP:D-ribose-5-phosphate diphosphotransferase, EC 2.7.6.1
   ATP + alpha-D-Ribose 5-phosphate -> H+ + AMP + PRPP  (cytosol)
   Genes: CP102288_1_1232
Subsystem: PRPP biosynthesis

1. D-ribose-5-phosphate aldose-ketose-isomerase, EC 5.3.1.6
   ribose-5-phosphate <-> D-Ribulose5-phosphate  (cytosol)
2. D-ribose-5-phosphate aldose-ketose-isomerase, EC 5.3.1.6
   alpha-D-Ribose 5-phosphate <-> D-Ribulose5-phosphate  (cytosol)
Subsystem: RIB5PISOM-RXN-PWY

1. D-Glyceraldehyde-3-phosphate:NAD+ oxidoreductase(phosphorylating), EC 1.2.1.12
   Phosphate + NAD + Glyceraldehyde3-phosphate <-> H+ + NADH + 1,3-Bisphospho-D-glycerate  (cytosol)
   Genes: CP102288_1_344
2. D-Glyceraldehyde-3-phosphate:NADP+ oxidoreductase(phosphorylating), EC 1.2.1.13
   H+ + NADPH + 1,3-Bisphospho-D-glycerate -> Phosphate + NADP + Glyceraldehyde3-phosphate  (cytosol)
   Genes: CP102288_1_344
Subsystem: GAPDHSYNEC-RXN-PWY

1. 2-dehydro-3-deoxy-D-galactonate-6-phosphate D-glyceraldehyde-3-phosphate-lyase (pyruvate-forming), EC 4.1.2.55, 4.1.2.14
   2-Dehydro-3-deoxy-D-galactonate 6-phosphate <-> Pyruvate + Glyceraldehyde3-phosphate  (cytosol)
2. D-Galactonate hydro-lyase, EC 4.2.1.140, 4.2.1.6
   D-Galactonate -> H2O + 2-Dehydro-3-deoxy-D-galactonate  (cytosol)
   Genes: CP102288_1_1407
Subsystem: D-galactonate degradation

1. 2-dehydro-3-deoxy-D-galactonate-6-phosphate D-glyceraldehyde-3-phosphate-lyase (pyruvate-forming), EC 4.1.2.55, 4.1.2.14
   2-Dehydro-3-deoxy-D-galactonate 6-phosphate <-> Pyruvate + Glyceraldehyde3-phosphate  (cytosol)
Subsystem: L-glucose degradation

1. Isopentenyl-diphosphate delta3-delta2-isomerase, EC 5.3.3.2
   Isopentenyldiphosphate <-> DMAPP  (cytosol)
2. Isopentenyl phosphate isomerase, EC 5.3.3.2
   Isopentenyl phosphate <-> DMAP  (cytosol)
Subsystem: mevalonate pathway II (archaea)

1. Isopentenyl-diphosphate delta3-delta2-isomerase, EC 5.3.3.2
   Isopentenyldiphosphate <-> DMAPP  (cytosol)
2. Isopentenyl phosphate isomerase, EC 5.3.3.2
   Isopentenyl phosphate <-> DMAP  (cytosol)
Subsystem: mono-trans, poly-cis decaprenyl phosphate biosynthesis

1. Isopentenyl-diphosphate delta3-delta2-isomerase, EC 5.3.3.2
   Isopentenyldiphosphate <-> DMAPP  (cytosol)
2. Isopentenyl phosphate isomerase, EC 5.3.3.2
   Isopentenyl phosphate <-> DMAP  (cytosol)
Subsystem: bisabolene biosynthesis (engineered)

1. Isopentenyl-diphosphate delta3-delta2-isomerase, EC 5.3.3.2
   Isopentenyldiphosphate <-> DMAPP  (cytosol)
2. Isopentenyl phosphate isomerase, EC 5.3.3.2
   Isopentenyl phosphate <-> DMAP  (cytosol)
Subsystem: isoprene biosynthesis II (engineered)

1. Isopentenyl-diphosphate delta3-delta2-isomerase, EC 5.3.3.2
   Isopentenyldiphosphate <-> DMAPP  (cytosol)
2. Isopentenyl phosphate isomerase, EC 5.3.3.2
   Isopentenyl phosphate <-> DMAP  (cytosol)
Subsystem: mevalonate pathway I

1. L-histidine:2-oxoglutarate aminotransferase, EC 2.6.1.38
   2-Oxoglutarate + L-Histidine <-> L-Glutamate + Imidazole pyruvate  (cytosol)
   Genes: CP102288_1_840
Subsystem: L-histidine degradation IV

1. L-histidine:2-oxoglutarate aminotransferase, EC 2.6.1.38
   2-Oxoglutarate + L-Histidine <-> L-Glutamate + Imidazole pyruvate  (cytosol)
   Genes: CP102288_1_840
Subsystem: imidazole-lactate degradation

1. Butanoate:CoA ligase (AMP-forming), EC 6.2.1.2, 6.2.1.3
   ATP + CoA + Butyrate -> H+ + AMP + PPi + Butyryl-CoA  (cytosol)
   Genes: CP102288_1_2608 or CP102288_1_2674
Subsystem: 4-oxopentanoate degradation

1. 5,10-methylenetetrahydrofolate:NADP+ oxidoreductase, EC 1.5.1.5
   NADP + 5-10-Methylenetetrahydrofolate <-> NADPH + 5-10-Methenyltetrahydrofolate  (cytosol)
   Genes: CP102288_1_1411
2. 5,10-Methenyltetrahydrofolate 5-hydrolase(decyclizing), EC 3.5.4.9
   H2O + 5-10-Methenyltetrahydrofolate <-> H+ + 10-Formyltetrahydrofolate  (cytosol)
   Genes: CP102288_1_1411
Subsystem: formaldehyde oxidation VII (THF pathway)

1. S-(5-deoxy-D-ribos-5-yl)-L-homocysteine homocysteine-lyase, EC 4.4.1.21
   H2O + S-Ribosylhomocysteine <-> Homocysteine + D-Ribose  (cytosol)
   Genes: CP102288_1_166
2. S-ribosylhomocysteine lyase, EC 4.4.1.21
   S-Ribosylhomocysteine <-> Homocysteine + 4-5-dihydroxy-2-3-pentanedione  (cytosol)
   Genes: CP102288_1_166
Subsystem: autoinducer AI-2 biosynthesis I

1. S-(5-deoxy-D-ribos-5-yl)-L-homocysteine homocysteine-lyase, EC 4.4.1.21
   H2O + S-Ribosylhomocysteine <-> Homocysteine + D-Ribose  (cytosol)
   Genes: CP102288_1_166
2. S-ribosylhomocysteine lyase, EC 4.4.1.21
   S-Ribosylhomocysteine <-> Homocysteine + 4-5-dihydroxy-2-3-pentanedione  (cytosol)
   Genes: CP102288_1_166
Subsystem: autoinducer AI-2 biosynthesis II (Vibrio)

1. ATP:D-mannose 6-phosphotransferase, EC 2.7.1.1, 2.7.1.2
   ATP + D-Mannose -> H+ + ADP + D-mannose-6-phosphate  (cytosol)
   Genes: CP102288_1_376
Subsystem: CMP-2-keto-3-deoxy-D-glycero-D-galacto-nononate biosynthesis

1. S-methyl-5'-thioadenosine:phosphate S-methyl-5-thio-alpha-D-ribosyl-transferase, EC 2.4.2.28
   Phosphate + 5-Methylthioadenosine <-> Adenine + methylthioribose-1-phosphate  (cytosol)
   Genes: CP102288_1_2781
2. 5-deoxyadenosine phosphorylase, EC 2.4.2.28
   Phosphate + 5'-Deoxyadenosine -> Adenine + 5-Deoxyribose-1-phosphate  (cytosol)
   Genes: CP102288_1_2781
Subsystem: S-methyl-5'-thioadenosine degradation II

1. S-methyl-5'-thioadenosine:phosphate S-methyl-5-thio-alpha-D-ribosyl-transferase, EC 2.4.2.28
   Phosphate + 5-Methylthioadenosine <-> Adenine + methylthioribose-1-phosphate  (cytosol)
   Genes: CP102288_1_2781
2. 5-deoxyadenosine phosphorylase, EC 2.4.2.28
   Phosphate + 5'-Deoxyadenosine -> Adenine + 5-Deoxyribose-1-phosphate  (cytosol)
   Genes: CP102288_1_2781
Subsystem: 5'-deoxyadenosine degradation I

1. Benzoate:CoA ligase (AMP-forming), EC 6.2.1.25
   ATP + CoA + Benzoate -> H+ + AMP + PPi + Benzoyl-CoA  (cytosol)
   Genes: CP102288_1_2674
Subsystem: benzoate degradation II (aerobic and anaerobic)

1. UDP-L-arabinose 4-epimerase, EC 5.1.3.5
   UDP-L-arabinose <-> UDP-xylose  (cytosol)
   Genes: CP102288_1_1055
Subsystem: UDP-beta-L-arabinose biosynthesis I (from UDP-alpha-D-xylose)

1. UDP galactose:undecaprenyl-phosphate galactose phosphotransferase, EC 2.7.8.6
   UDP-galactose + Undecaprenylphosphate <-> UMP + alpha-D-Galactosyl-diphosphoundecaprenol  (cytosol)
   Genes: CP102288_1_678
Subsystem: succinoglycan biosynthesis

1. UDP galactose:undecaprenyl-phosphate galactose phosphotransferase, EC 2.7.8.6
   UDP-galactose + Undecaprenylphosphate <-> UMP + alpha-D-Galactosyl-diphosphoundecaprenol  (cytosol)
   Genes: CP102288_1_678
Subsystem: Salmonella enterica serotype O:4 O antigen biosynthesis (group B1)

1. UDP galactose:undecaprenyl-phosphate galactose phosphotransferase, EC 2.7.8.6
   UDP-galactose + Undecaprenylphosphate <-> UMP + alpha-D-Galactosyl-diphosphoundecaprenol  (cytosol)
   Genes: CP102288_1_678
Subsystem: Salmonella enterica serotype O:8 O antigen biosynthesis

1. UDP galactose:undecaprenyl-phosphate galactose phosphotransferase, EC 2.7.8.6
   UDP-galactose + Undecaprenylphosphate <-> UMP + alpha-D-Galactosyl-diphosphoundecaprenol  (cytosol)
   Genes: CP102288_1_678
Subsystem: Salmonella enterica serotype O:9 O antigen biosynthesis

1. UDP galactose:undecaprenyl-phosphate galactose phosphotransferase, EC 2.7.8.6
   UDP-galactose + Undecaprenylphosphate <-> UMP + alpha-D-Galactosyl-diphosphoundecaprenol  (cytosol)
   Genes: CP102288_1_678
Subsystem: Salmonella enterica serotype O:3,10 O antigen biosynthesis

1. UDP galactose:undecaprenyl-phosphate galactose phosphotransferase, EC 2.7.8.6
   UDP-galactose + Undecaprenylphosphate <-> UMP + alpha-D-Galactosyl-diphosphoundecaprenol  (cytosol)
   Genes: CP102288_1_678
Subsystem: Salmonella enterica serotype O:9,46 O antigen biosynthesis

1. UDP galactose:undecaprenyl-phosphate galactose phosphotransferase, EC 2.7.8.6
   UDP-galactose + Undecaprenylphosphate <-> UMP + alpha-D-Galactosyl-diphosphoundecaprenol  (cytosol)
   Genes: CP102288_1_678
Subsystem: Salmonella enterica serotype O:2 O antigen biosynthesis

1. UDP galactose:undecaprenyl-phosphate galactose phosphotransferase, EC 2.7.8.6
   UDP-galactose + Undecaprenylphosphate <-> UMP + alpha-D-Galactosyl-diphosphoundecaprenol  (cytosol)
   Genes: CP102288_1_678
Subsystem: Salmonella enterica serotype O:9,46,27 O antigen biosynthesis

1. UDP galactose:undecaprenyl-phosphate galactose phosphotransferase, EC 2.7.8.6
   UDP-galactose + Undecaprenylphosphate <-> UMP + alpha-D-Galactosyl-diphosphoundecaprenol  (cytosol)
   Genes: CP102288_1_678
Subsystem: Porphyromonas gingivalis O-LPS antigen biosynthesis